One subsystem of Lactobacillus brevis strain JK09-- (Tjmoutinho/Lactobacillus), a genome-scale metabolic model of Levilactobacillus brevis: 105 reactions and 93 genes.
The model file names no subsystems; reactions are grouped by the subsystem or pathway that their identifiers have in BiGG, VMH, KEGG or MetaCyc, so a group may be only a fragment of its pathway.

- 2 H+ [cytosol] + H2 [cytosol] + Ubiquinone-8 [cytosol] => 2 H+ [extracellular] + Ubiquinol-8 [cytosol]. hydrogenase (ubiquinone-8: 2 protons) (EC 1.18.99.1), encoded by 1580_._132_._peg_._2235.
- H2O [cytosol] + ATP [cytosol] + L-methionine R-oxide [extracellular] => ADP [cytosol] + Phosphate [cytosol] + H+ [cytosol] + L-methionine R-oxide [cytosol]. L-methionine R-oxide transport via ABC system, encoded by 1580_._132_._peg_._1360 and 1580_._132_._peg_._1362.
- H2O [cytosol] + ATP [cytosol] + Pb [cytosol] => ADP [cytosol] + Phosphate [cytosol] + H+ [cytosol] + Pb [extracellular]. Lead (Pb+2) ABC transporter, encoded by 1580_._132_._peg_._2495 or 1580_._132_._peg_._2499.
- Glycine [extracellular] + H+ [extracellular] <=> Glycine [cytosol] + H+ [cytosol]. glycine transport in/out via proton symport (EC 2.A.3.1.-), encoded by 1580_._132_._peg_._1081 or 1580_._132_._peg_._1827.
- H2O [cytosol] + ATP [cytosol] + L-alanylglycine [extracellular] => ADP [cytosol] + Phosphate [cytosol] + H+ [cytosol] + L-alanylglycine [cytosol]. oligopeptide-transporting ATPase (EC 3.6.3.23, 3.A.1.5.-), encoded by (1580_._132_._peg_._2385 or 1580_._132_._peg_._245) or (1580_._132_._peg_._2387 or 1580_._132_._peg_._243) or (1580_._132_._peg_._2386 or 1580_._132_._peg_._246) or (1580_._132_._peg_._1150 or 1580_._132_._peg_._1284 or 1580_._132_._peg_._1358 or 1580_._132_._peg_._1689 or 1580_._132_._peg_._176 or 1580_._132_._peg_._1973 or 1580_._132_._peg_._2245 or 1580_._132_._peg_._2389 or 1580_._132_._peg_._2390 or 1580_._132_._peg_._242 or 1580_._132_._peg_._319 or 1580_._132_._peg_._98).
- H2O [cytosol] + ATP [cytosol] + ala-L-Thr-L [extracellular] => ADP [cytosol] + Phosphate [cytosol] + H+ [cytosol] + ala-L-Thr-L [cytosol]. Dipeptide transport via ABC system (ala-thr) (EC 3.A.1.5.-), encoded by (1580_._132_._peg_._2385 or 1580_._132_._peg_._245) or (1580_._132_._peg_._2387 or 1580_._132_._peg_._243) or (1580_._132_._peg_._2386 or 1580_._132_._peg_._246) or (1580_._132_._peg_._1150 or 1580_._132_._peg_._1284 or 1580_._132_._peg_._1358 or 1580_._132_._peg_._1689 or 1580_._132_._peg_._176 or 1580_._132_._peg_._1973 or 1580_._132_._peg_._2245 or 1580_._132_._peg_._2389 or 1580_._132_._peg_._2390 or 1580_._132_._peg_._242 or 1580_._132_._peg_._319 or 1580_._132_._peg_._98).
- H2O [cytosol] + ATP [cytosol] + ala-L-glu-L [extracellular] => ADP [cytosol] + Phosphate [cytosol] + H+ [cytosol] + ala-L-glu-L [cytosol]. Dipeptide transport via ABC system (ala-glu) (EC 3.A.1.5.-), encoded by (1580_._132_._peg_._2385 or 1580_._132_._peg_._245) or (1580_._132_._peg_._2387 or 1580_._132_._peg_._243) or (1580_._132_._peg_._2386 or 1580_._132_._peg_._246) or (1580_._132_._peg_._1150 or 1580_._132_._peg_._1284 or 1580_._132_._peg_._1358 or 1580_._132_._peg_._1689 or 1580_._132_._peg_._176 or 1580_._132_._peg_._1973 or 1580_._132_._peg_._2245 or 1580_._132_._peg_._2389 or 1580_._132_._peg_._2390 or 1580_._132_._peg_._242 or 1580_._132_._peg_._319 or 1580_._132_._peg_._98).
- Phosphoenolpyruvate [cytosol] + Salicin [extracellular] <=> Pyruvate [cytosol] + Salicin-6P [cytosol]. salicin transport via PEP:Pyr PTS, encoded by 1580_._132_._peg_._1930 or 1580_._132_._peg_._675 or 1580_._132_._peg_._944.
- Phosphoenolpyruvate [cytosol] + GLUM [extracellular] <=> Pyruvate [cytosol] + D-Glucosamine phosphate [cytosol]. D-glucosamine transport via PEP:Pyr PTS, encoded by 1580_._132_._peg_._1930 or 1580_._132_._peg_._675 or 1580_._132_._peg_._944.
- Phosphoenolpyruvate [cytosol] + D-Fructose [extracellular] <=> Pyruvate [cytosol] + D-fructose-1-phosphate [cytosol]. D-fructose transport via PEP:Pyr PTS, encoded by 1580_._132_._peg_._1930 or 1580_._132_._peg_._675 or 1580_._132_._peg_._944.
- Phosphoenolpyruvate [cytosol] + D-Mannitol [extracellular] <=> Pyruvate [cytosol] + D-mannitol-1-phosphate [cytosol]. mannitol transport via PEP:Pyr PTS, encoded by 1580_._132_._peg_._1930 or 1580_._132_._peg_._675 or 1580_._132_._peg_._944.
- Phosphoenolpyruvate [cytosol] + Maltose [extracellular] <=> Pyruvate [cytosol] + maltose-6-phosphate [cytosol]. maltose transport via PEP:Pyr PTS, encoded by 1580_._132_._peg_._1930 or 1580_._132_._peg_._675 or 1580_._132_._peg_._944.
- Phosphoenolpyruvate [cytosol] + Sucrose [extracellular] <=> Pyruvate [cytosol] + 6-Phosphosucrose [cytosol]. sucrose transport via PEP:Pyr PTS, encoded by 1580_._132_._peg_._1930 or 1580_._132_._peg_._675 or 1580_._132_._peg_._944.
- Phosphoenolpyruvate [cytosol] + Dulcose [extracellular] <=> Pyruvate [cytosol] + Galactitol 1-phosphate [cytosol]. Galactitol transport via PEP:Pyr PTS, encoded by 1580_._132_._peg_._1930 or 1580_._132_._peg_._675 or 1580_._132_._peg_._944.
- Phosphoenolpyruvate [cytosol] + N-Acetyl-D-glucosamine [extracellular] <=> Pyruvate [cytosol] + N-Acetyl-D-glucosamine 6-phosphate [cytosol]. N-Acetyl-D-glucosamine transport via PEP:Pyr PTS, encoded by 1580_._132_._peg_._1930 or 1580_._132_._peg_._675 or 1580_._132_._peg_._944.
- Phosphoenolpyruvate [cytosol] + Ursin [extracellular] <=> Pyruvate [cytosol] + Arbutin-6P [cytosol]. arbutin transport via PEP:Pyr PTS, encoded by 1580_._132_._peg_._1930 or 1580_._132_._peg_._675 or 1580_._132_._peg_._944.
- Phosphoenolpyruvate [cytosol] + Sorbitol [extracellular] <=> Pyruvate [cytosol] + Sorbitol 6-phosphate [cytosol]. D-sorbitol transport via PEP:Pyr PTS, encoded by 1580_._132_._peg_._1930 or 1580_._132_._peg_._675 or 1580_._132_._peg_._944.
- Phosphoenolpyruvate [cytosol] + D-Mannose [extracellular] <=> Pyruvate [cytosol] + D-mannose-6-phosphate [cytosol]. D-mannose transport via PEP:Pyr PTS, encoded by 1580_._132_._peg_._1181 or ((1580_._132_._peg_._1930 or 1580_._132_._peg_._675 or 1580_._132_._peg_._944) and 1580_._132_._peg_._1178 and 1580_._132_._peg_._1179 and 1580_._132_._peg_._1180).
- D-Glucose [extracellular] + Phosphoenolpyruvate [cytosol] <=> Pyruvate [cytosol] + D-glucose-6-phosphate [cytosol]. D-glucose transport via PEP:Pyr PTS, encoded by 1580_._132_._peg_._1930 or 1580_._132_._peg_._675 or 1580_._132_._peg_._944.
- Phosphoenolpyruvate [cytosol] + TRHL [extracellular] <=> Pyruvate [cytosol] + Trehalose 6-phosphate [cytosol]. trehalose transport via PEP:Pyr PTS, encoded by 1580_._132_._peg_._1930 or 1580_._132_._peg_._675 or 1580_._132_._peg_._944.
- H2O [cytosol] + ATP [cytosol] + Cd2+ [cytosol] => ADP [cytosol] + Phosphate [cytosol] + H+ [cytosol] + Cd2+ [extracellular]. Cadmium-translocating P-type ATPase (EC 3.6.3.3, 3.6.3.46, 3.A.3.-.-), encoded by 1580_._132_._peg_._2495 or 1580_._132_._peg_._2499.
- H2O [cytosol] => H2O [extracellular]. H2Ot5, no gene assigned.
- H+ [extracellular] + Glycerol-3-phosphate [extracellular] <=> H+ [cytosol] + Glycerol-3-phosphate [cytosol]. glycerol-3-phosphate transport in via proton symport, encoded by 1580_._132_._peg_._488.
- H+ [extracellular] + L-Arabinose [extracellular] <=> H+ [cytosol] + L-Arabinose [cytosol]. L-arabinose transport via proton symport, encoded by 1580_._132_._peg_._1792.
- H2O [cytosol] + ATP [cytosol] + Cys-Gly [extracellular] => ADP [cytosol] + Phosphate [cytosol] + H+ [cytosol] + Cys-Gly [cytosol]. oligopeptide-transporting ATPase (EC 3.6.3.23, 3.A.1.5.-), encoded by (1580_._132_._peg_._2385 or 1580_._132_._peg_._245) or (1580_._132_._peg_._2387 or 1580_._132_._peg_._243) or (1580_._132_._peg_._2386 or 1580_._132_._peg_._246) or (1580_._132_._peg_._1150 or 1580_._132_._peg_._1284 or 1580_._132_._peg_._1358 or 1580_._132_._peg_._1689 or 1580_._132_._peg_._176 or 1580_._132_._peg_._1973 or 1580_._132_._peg_._2245 or 1580_._132_._peg_._2389 or 1580_._132_._peg_._2390 or 1580_._132_._peg_._242 or 1580_._132_._peg_._319 or 1580_._132_._peg_._98).
- H+ [extracellular] + GLCN [extracellular] <=> H+ [cytosol] + GLCN [cytosol]. D-gluconate transport via proton symport, reversible, encoded by 1580_._132_._peg_._2184 or 1580_._132_._peg_._2185 or 1580_._132_._peg_._699.
- NH3 [extracellular] <=> NH3 [cytosol]. Ammonia transport via diffusion, encoded by 1580_._132_._peg_._84.
- L-Arginine [extracellular] + Ornithine [cytosol] <=> L-Arginine [cytosol] + Ornithine [extracellular]. arginine/ornithine antiporter, encoded by 1580_._132_._peg_._1725 or 1580_._132_._peg_._2374 or 1580_._132_._peg_._710.
- H2O [cytosol] + ATP [cytosol] + Ni2+ [extracellular] => ADP [cytosol] + Phosphate [cytosol] + H+ [cytosol] + Ni2+ [cytosol]. nickel transport via ABC system (EC 3.6.3.24, 7.2.2.i), encoded by 1580_._132_._peg_._1619.
- Nicotinamide ribonucleotide [extracellular] <=> Nicotinamide ribonucleotide [cytosol]. NMN permease, encoded by 1580_._132_._peg_._1087.
- H2O [cytosol] + ATP [cytosol] + Gly-Met [extracellular] => ADP [cytosol] + Phosphate [cytosol] + H+ [cytosol] + Gly-Met [cytosol]. oligopeptide-transporting ATPase (EC 3.6.3.23, 3.A.1.5.-), encoded by (1580_._132_._peg_._2385 or 1580_._132_._peg_._245) or (1580_._132_._peg_._2387 or 1580_._132_._peg_._243) or (1580_._132_._peg_._2386 or 1580_._132_._peg_._246) or (1580_._132_._peg_._1150 or 1580_._132_._peg_._1284 or 1580_._132_._peg_._1358 or 1580_._132_._peg_._1689 or 1580_._132_._peg_._176 or 1580_._132_._peg_._1973 or 1580_._132_._peg_._2245 or 1580_._132_._peg_._2389 or 1580_._132_._peg_._2390 or 1580_._132_._peg_._242 or 1580_._132_._peg_._319 or 1580_._132_._peg_._98).
- H2O [cytosol] + ATP [cytosol] + Phosphate [extracellular] <=> ADP [cytosol] + 2 Phosphate [cytosol] + H+ [cytosol]. phosphate-transporting ATPase (EC 3.6.3.27, 3.A.1.7.-, 7.3.2.1), encoded by (1580_._132_._peg_._1220 or 1580_._132_._peg_._2140 or 1580_._132_._peg_._2141) and (1580_._132_._peg_._1221 or 1580_._132_._peg_._2142) and (1580_._132_._peg_._1222 or 1580_._132_._peg_._2143) and (1580_._132_._peg_._1223 or 1580_._132_._peg_._2144).
- H2O [cytosol] + ATP [cytosol] + L-Methionine [extracellular] => ADP [cytosol] + Phosphate [cytosol] + L-Methionine [cytosol] + H+ [cytosol]. nonpolar-amino-acid-transporting ATPase (EC 3.6.3.22), encoded by 1580_._132_._peg_._1360 and 1580_._132_._peg_._1362.
- 0.5 O2 [cytosol] + 2.5 H+ [cytosol] + Ubiquinol-8 [cytosol] => H2O [cytosol] + 2.5 H+ [extracellular] + Ubiquinone-8 [cytosol]. cytochrome oxidase bo3 (ubiquinol-8: 2.5 protons), encoded by 1580_._132_._peg_._2234 and 1580_._132_._peg_._2235.
- H2O [cytosol] + ATP [cytosol] + Choline sulfate [extracellular] => ADP [cytosol] + Phosphate [cytosol] + H+ [cytosol] + Choline sulfate [cytosol]. Choline ABC transport, encoded by 1580_._132_._peg_._2472.
- H2O [cytosol] + ATP [cytosol] + Zn2+ [extracellular] => ADP [cytosol] + Phosphate [cytosol] + Zn2+ [cytosol] + H+ [cytosol]. zinc transport via ABC system (EC 3.A.1.15.-, 7.2.2.s), encoded by 1580_._132_._peg_._132.
- H2O [cytosol] + ATP [cytosol] + Choline [extracellular] => ADP [cytosol] + Phosphate [cytosol] + H+ [cytosol] + Choline [cytosol]. choline transport via ABC system, encoded by 1580_._132_._peg_._2472.
- H2O [cytosol] + ATP [cytosol] + ala-L-asp-L [extracellular] => ADP [cytosol] + Phosphate [cytosol] + H+ [cytosol] + ala-L-asp-L [cytosol]. oligopeptide-transporting ATPase (EC 3.6.3.23, 3.A.1.5.-), encoded by (1580_._132_._peg_._2385 or 1580_._132_._peg_._245) or (1580_._132_._peg_._2387 or 1580_._132_._peg_._243) or (1580_._132_._peg_._2386 or 1580_._132_._peg_._246) or (1580_._132_._peg_._1150 or 1580_._132_._peg_._1284 or 1580_._132_._peg_._1358 or 1580_._132_._peg_._1689 or 1580_._132_._peg_._176 or 1580_._132_._peg_._1973 or 1580_._132_._peg_._2245 or 1580_._132_._peg_._2389 or 1580_._132_._peg_._2390 or 1580_._132_._peg_._242 or 1580_._132_._peg_._319 or 1580_._132_._peg_._98).
- H+ [extracellular] + 2-keto-3-deoxygluconate [extracellular] <=> H+ [cytosol] + 2-keto-3-deoxygluconate [cytosol]. 2-dehydro-3-deoxy-D-gluconate transport via proton symport, reversible, encoded by 1580_._132_._peg_._310.
- H2O [cytosol] + ATP [cytosol] + Gly-Phe [extracellular] => ADP [cytosol] + Phosphate [cytosol] + H+ [cytosol] + Gly-Phe [cytosol]. Gly-Phe ABC transporters (EC 3.A.1.5.-), encoded by (1580_._132_._peg_._2385 or 1580_._132_._peg_._245) or (1580_._132_._peg_._2387 or 1580_._132_._peg_._243) or (1580_._132_._peg_._2386 or 1580_._132_._peg_._246) or (1580_._132_._peg_._1150 or 1580_._132_._peg_._1284 or 1580_._132_._peg_._1358 or 1580_._132_._peg_._1689 or 1580_._132_._peg_._176 or 1580_._132_._peg_._1973 or 1580_._132_._peg_._2245 or 1580_._132_._peg_._2389 or 1580_._132_._peg_._2390 or 1580_._132_._peg_._242 or 1580_._132_._peg_._319 or 1580_._132_._peg_._98).
- H+ [extracellular] + D-Serine [extracellular] <=> H+ [cytosol] + D-Serine [cytosol]. D-serine transport via proton symport (EC 2.A.3.1.-), encoded by 1580_._132_._peg_._1081 or 1580_._132_._peg_._1827.
- L-Glutamate [extracellular] + GABA [cytosol] <=> L-Glutamate [cytosol] + GABA [extracellular]. 4-aminobutyrate/glutamate antiport, encoded by 1580_._132_._peg_._343.
- L-Glutamate [extracellular] + H+ [extracellular] <=> L-Glutamate [cytosol] + H+ [cytosol]. GLUt2, encoded by 1580_._132_._peg_._2093.
- L-Serine [extracellular] + H+ [extracellular] <=> L-Serine [cytosol] + H+ [cytosol]. SERt2 (EC 2.A.42.-.-), encoded by 1580_._132_._peg_._1081 or 1580_._132_._peg_._1827.
- H+ [extracellular] + Xylose [extracellular] <=> H+ [cytosol] + Xylose [cytosol]. D-xylose transport in via proton symport, encoded by 1580_._132_._peg_._1792 or (1580_._132_._peg_._144 or 1580_._132_._peg_._1975 or 1580_._132_._peg_._2481 or 1580_._132_._peg_._564 or 1580_._132_._peg_._565) or (1580_._132_._peg_._1647 or 1580_._132_._peg_._2276 or 1580_._132_._peg_._370).
- H2O [cytosol] + ATP [cytosol] + D-Methionine [extracellular] => ADP [cytosol] + Phosphate [cytosol] + H+ [cytosol] + D-Methionine [cytosol]. D-methionine transport via ABC system (EC 7.4.2.j), encoded by 1580_._132_._peg_._1360 and 1580_._132_._peg_._1362.
- L-Aspartate [extracellular] + H+ [extracellular] <=> L-Aspartate [cytosol] + H+ [cytosol]. Aspartate-H+ symport, encoded by 1580_._132_._peg_._2093.
- H2O [cytosol] + ATP [cytosol] + Butyro-betaine [extracellular] => ADP [cytosol] + Phosphate [cytosol] + H+ [cytosol] + Butyro-betaine [cytosol]. Butyro-betaine ABC transport, encoded by 1580_._132_._peg_._2509 and 1580_._132_._peg_._2509 and 1580_._132_._peg_._2510.
- H2O [cytosol] + ATP [cytosol] + Gly-Cys [extracellular] => ADP [cytosol] + Phosphate [cytosol] + H+ [cytosol] + Gly-Cys [cytosol]. Gly-Cys ABC transporters (EC 3.A.1.5.-), encoded by (1580_._132_._peg_._2385 or 1580_._132_._peg_._245) or (1580_._132_._peg_._2387 or 1580_._132_._peg_._243) or (1580_._132_._peg_._2386 or 1580_._132_._peg_._246) or (1580_._132_._peg_._1150 or 1580_._132_._peg_._1284 or 1580_._132_._peg_._1358 or 1580_._132_._peg_._1689 or 1580_._132_._peg_._176 or 1580_._132_._peg_._1973 or 1580_._132_._peg_._2245 or 1580_._132_._peg_._2389 or 1580_._132_._peg_._2390 or 1580_._132_._peg_._242 or 1580_._132_._peg_._319 or 1580_._132_._peg_._98).
- H+ [extracellular] + XAN [extracellular] <=> H+ [cytosol] + XAN [cytosol]. Xanthine ion-coupled transport (EC 2.A.40.-.-), encoded by 1580_._132_._peg_._1089 or 1580_._132_._peg_._1604 or 1580_._132_._peg_._658.
- H2O [cytosol] + ATP [cytosol] + Gly-Gln [extracellular] => ADP [cytosol] + Phosphate [cytosol] + H+ [cytosol] + Gly-Gln [cytosol]. oligopeptide-transporting ATPase (EC 3.6.3.23, 3.A.1.5.-), encoded by (1580_._132_._peg_._2385 or 1580_._132_._peg_._245) or (1580_._132_._peg_._2387 or 1580_._132_._peg_._243) or (1580_._132_._peg_._2386 or 1580_._132_._peg_._246) or (1580_._132_._peg_._1150 or 1580_._132_._peg_._1284 or 1580_._132_._peg_._1358 or 1580_._132_._peg_._1689 or 1580_._132_._peg_._176 or 1580_._132_._peg_._1973 or 1580_._132_._peg_._2245 or 1580_._132_._peg_._2389 or 1580_._132_._peg_._2390 or 1580_._132_._peg_._242 or 1580_._132_._peg_._319 or 1580_._132_._peg_._98).
- H+ [extracellular] + Allantoin [extracellular] <=> H+ [cytosol] + Allantoin [cytosol]. allantoin transport in via proton symport, encoded by 1580_._132_._peg_._1551 or 1580_._132_._peg_._1914.
- H+ [extracellular] + Riboflavin [extracellular] <=> H+ [cytosol] + Riboflavin [cytosol]. riboflavin transport in via proton symport, encoded by 1580_._132_._peg_._879.
- H+ [extracellular] + D-Alanine [extracellular] <=> H+ [cytosol] + D-Alanine [cytosol]. D-alanine transport via proton symport (EC 2.A.3.1.-), encoded by (1580_._132_._peg_._1081 or 1580_._132_._peg_._1827) or (1580_._132_._peg_._1081 or 1580_._132_._peg_._1827).
- H+ [extracellular] + Galactose [extracellular] <=> H+ [cytosol] + Galactose [cytosol]. D-galactose transport in via proton symport, encoded by 1580_._132_._peg_._1792 or 1580_._132_._peg_._2187.
- H+ [extracellular] + Cytosine [extracellular] <=> H+ [cytosol] + Cytosine [cytosol]. cytosine transport in via proton symport, encoded by 1580_._132_._peg_._1551 or 1580_._132_._peg_._1914.
- H+ [extracellular] + Thiamin [extracellular] <=> H+ [cytosol] + Thiamin [cytosol]. Thiamine transporter, encoded by 1580_._132_._peg_._1551 or 1580_._132_._peg_._1914.
- L-Lysine [extracellular] + H+ [extracellular] <=> L-Lysine [cytosol] + H+ [cytosol]. L-lysine reversible transport via proton symport, encoded by 1580_._132_._peg_._1760.
- H2O [cytosol] + ATP [cytosol] + BET [extracellular] => ADP [cytosol] + Phosphate [cytosol] + H+ [cytosol] + BET [cytosol]. Glycine betaine transport via ABC system (EC 3.A.1.12.-), encoded by (1580_._132_._peg_._2509 and 1580_._132_._peg_._2509 and 1580_._132_._peg_._2510) or 1580_._132_._peg_._2510.
- H2O [cytosol] + ATP [cytosol] + Gly-Tyr [extracellular] => ADP [cytosol] + Phosphate [cytosol] + H+ [cytosol] + Gly-Tyr [cytosol]. Gly-Try ABC transporters (EC 3.A.1.5.-), encoded by (1580_._132_._peg_._2385 or 1580_._132_._peg_._245) or (1580_._132_._peg_._2387 or 1580_._132_._peg_._243) or (1580_._132_._peg_._2386 or 1580_._132_._peg_._246) or (1580_._132_._peg_._1150 or 1580_._132_._peg_._1284 or 1580_._132_._peg_._1358 or 1580_._132_._peg_._1689 or 1580_._132_._peg_._176 or 1580_._132_._peg_._1973 or 1580_._132_._peg_._2245 or 1580_._132_._peg_._2389 or 1580_._132_._peg_._2390 or 1580_._132_._peg_._242 or 1580_._132_._peg_._319 or 1580_._132_._peg_._98).
- H2O [cytosol] + ATP [cytosol] + fe3 [extracellular] => ADP [cytosol] + Phosphate [cytosol] + H+ [cytosol] + fe3 [cytosol]. ATP phosphohydrolase (ferric-ion-transporting) (EC 3.6.3.30, 7.2.2.e), no gene assigned.
- H+ [cytosol] + Na+ [extracellular] <=> H+ [extracellular] + Na+ [cytosol]. Proton sodium antiport, encoded by (1580_._132_._peg_._1411 or 1580_._132_._peg_._590 or 1580_._132_._peg_._591) or (1580_._132_._peg_._2355 or 1580_._132_._peg_._2383) or (1580_._132_._peg_._2355 or 1580_._132_._peg_._2383).
- Mn2+ [extracellular] + H+ [extracellular] => Mn2+ [cytosol] + H+ [cytosol]. manganese transport in via proton symport (EC 2.A.55.-.-), encoded by 1580_._132_._peg_._314 or 1580_._132_._peg_._412 or 1580_._132_._peg_._636.
- Co2+ [cytosol] <=> Co2+ [extracellular]. cobalt transport in/out via permease (no H+), encoded by 1580_._132_._peg_._2454.
- H2O [cytosol] + ATP [cytosol] + ARSENOBETAINE [extracellular] => ADP [cytosol] + Phosphate [cytosol] + H+ [cytosol] + ARSENOBETAINE [cytosol]. arsenobetaine transport in via ABC system, encoded by 1580_._132_._peg_._2509 and 1580_._132_._peg_._2509 and 1580_._132_._peg_._2510.
- H2O [cytosol] + ATP [cytosol] + L-Methionine S-oxide [extracellular] => ADP [cytosol] + Phosphate [cytosol] + H+ [cytosol] + L-Methionine S-oxide [cytosol]. L-methionine S-oxide transport via ABC system, encoded by 1580_._132_._peg_._1360 and 1580_._132_._peg_._1362.
- H2O [cytosol] + ATP [cytosol] + Hg2+ [cytosol] => ADP [cytosol] + Phosphate [cytosol] + H+ [cytosol] + Hg2+ [extracellular]. Mercury (Hg+2) ABC transporter, encoded by 1580_._132_._peg_._2495 or 1580_._132_._peg_._2499.
- H2O [cytosol] + ATP [cytosol] + Ala-Leu [extracellular] => ADP [cytosol] + Phosphate [cytosol] + H+ [cytosol] + Ala-Leu [cytosol]. oligopeptide-transporting ATPase (EC 3.6.3.23, 3.A.1.5.-), encoded by (1580_._132_._peg_._2385 or 1580_._132_._peg_._245) or (1580_._132_._peg_._2387 or 1580_._132_._peg_._243) or (1580_._132_._peg_._2386 or 1580_._132_._peg_._246) or (1580_._132_._peg_._1150 or 1580_._132_._peg_._1284 or 1580_._132_._peg_._1358 or 1580_._132_._peg_._1689 or 1580_._132_._peg_._176 or 1580_._132_._peg_._1973 or 1580_._132_._peg_._2245 or 1580_._132_._peg_._2389 or 1580_._132_._peg_._2390 or 1580_._132_._peg_._242 or 1580_._132_._peg_._319 or 1580_._132_._peg_._98).
- H2O [cytosol] + ATP [cytosol] + gly-asp-L [extracellular] => ADP [cytosol] + Phosphate [cytosol] + H+ [cytosol] + gly-asp-L [cytosol]. oligopeptide-transporting ATPase (EC 3.6.3.23), encoded by (1580_._132_._peg_._2385 or 1580_._132_._peg_._245) or (1580_._132_._peg_._2387 or 1580_._132_._peg_._243) or (1580_._132_._peg_._2386 or 1580_._132_._peg_._246) or (1580_._132_._peg_._1150 or 1580_._132_._peg_._1284 or 1580_._132_._peg_._1358 or 1580_._132_._peg_._1689 or 1580_._132_._peg_._176 or 1580_._132_._peg_._1973 or 1580_._132_._peg_._2245 or 1580_._132_._peg_._2389 or 1580_._132_._peg_._2390 or 1580_._132_._peg_._242 or 1580_._132_._peg_._319 or 1580_._132_._peg_._98).
- 0.5 O2 [cytosol] + 2 H+ [cytosol] + Menaquinol 8 [cytosol] => H2O [cytosol] + 2 H+ [extracellular] + Menaquinone 8 [cytosol]. cytochrome oxidase bd (menaquinol-8: 2 protons), encoded by 1580_._132_._peg_._2235 or 1580_._132_._peg_._2234.
- H+ [extracellular] + HYXN [extracellular] <=> H+ [cytosol] + HYXN [cytosol]. Hypoxanthine ion-coupled transport, encoded by 1580_._132_._peg_._23.
- H2O [cytosol] + ATP [cytosol] + crotonobetaine [extracellular] => ADP [cytosol] + Phosphate [cytosol] + H+ [cytosol] + crotonobetaine [cytosol]. Crotono-betaine ABC transport, encoded by 1580_._132_._peg_._2509 and 1580_._132_._peg_._2509 and 1580_._132_._peg_._2510.
- H2O [cytosol] + ATP [cytosol] + gly-pro-L [extracellular] => ADP [cytosol] + Phosphate [cytosol] + H+ [cytosol] + gly-pro-L [cytosol]. Dipeptide transport via ABC system (gly-pro-L) (EC 3.A.1.5.-), encoded by (1580_._132_._peg_._2385 or 1580_._132_._peg_._245) or (1580_._132_._peg_._2387 or 1580_._132_._peg_._243) or (1580_._132_._peg_._2386 or 1580_._132_._peg_._246) or (1580_._132_._peg_._1150 or 1580_._132_._peg_._1284 or 1580_._132_._peg_._1358 or 1580_._132_._peg_._1689 or 1580_._132_._peg_._176 or 1580_._132_._peg_._1973 or 1580_._132_._peg_._2245 or 1580_._132_._peg_._2389 or 1580_._132_._peg_._2390 or 1580_._132_._peg_._242 or 1580_._132_._peg_._319 or 1580_._132_._peg_._98).
- H2O [cytosol] + ATP [cytosol] + Gly-Leu [extracellular] => ADP [cytosol] + Phosphate [cytosol] + H+ [cytosol] + Gly-Leu [cytosol]. Gly-Leu ABC transporters (EC 3.A.1.5.-), encoded by (1580_._132_._peg_._2385 or 1580_._132_._peg_._245) or (1580_._132_._peg_._2387 or 1580_._132_._peg_._243) or (1580_._132_._peg_._2386 or 1580_._132_._peg_._246) or (1580_._132_._peg_._1150 or 1580_._132_._peg_._1284 or 1580_._132_._peg_._1358 or 1580_._132_._peg_._1689 or 1580_._132_._peg_._176 or 1580_._132_._peg_._1973 or 1580_._132_._peg_._2245 or 1580_._132_._peg_._2389 or 1580_._132_._peg_._2390 or 1580_._132_._peg_._242 or 1580_._132_._peg_._319 or 1580_._132_._peg_._98).
- O2 [extracellular] <=> O2 [cytosol]. O2 transport via diffusion, no gene assigned.
- H2O [cytosol] + ATP [cytosol] + gly-glu-L [extracellular] => ADP [cytosol] + Phosphate [cytosol] + H+ [cytosol] + gly-glu-L [cytosol]. Dipeptide transport via ABC system (gly-glu), encoded by (1580_._132_._peg_._2385 or 1580_._132_._peg_._245) or (1580_._132_._peg_._2387 or 1580_._132_._peg_._243) or (1580_._132_._peg_._2386 or 1580_._132_._peg_._246) or (1580_._132_._peg_._1150 or 1580_._132_._peg_._1284 or 1580_._132_._peg_._1358 or 1580_._132_._peg_._1689 or 1580_._132_._peg_._176 or 1580_._132_._peg_._1973 or 1580_._132_._peg_._2245 or 1580_._132_._peg_._2389 or 1580_._132_._peg_._2390 or 1580_._132_._peg_._242 or 1580_._132_._peg_._319 or 1580_._132_._peg_._98).
- H2O [cytosol] + ATP [cytosol] + Ala-Gln [extracellular] => ADP [cytosol] + Phosphate [cytosol] + H+ [cytosol] + Ala-Gln [cytosol]. oligopeptide-transporting ATPase (EC 3.6.3.23, 3.A.1.5.-), encoded by (1580_._132_._peg_._2385 or 1580_._132_._peg_._245) or (1580_._132_._peg_._2387 or 1580_._132_._peg_._243) or (1580_._132_._peg_._2386 or 1580_._132_._peg_._246) or (1580_._132_._peg_._1150 or 1580_._132_._peg_._1284 or 1580_._132_._peg_._1358 or 1580_._132_._peg_._1689 or 1580_._132_._peg_._176 or 1580_._132_._peg_._1973 or 1580_._132_._peg_._2245 or 1580_._132_._peg_._2389 or 1580_._132_._peg_._2390 or 1580_._132_._peg_._242 or 1580_._132_._peg_._319 or 1580_._132_._peg_._98).
- H+ [extracellular] + Uracil [extracellular] <=> H+ [cytosol] + Uracil [cytosol]. Uracil permease (EC 2.A.40.-.-), encoded by (1580_._132_._peg_._1551 or 1580_._132_._peg_._1914) or 1580_._132_._peg_._1776.
- H2O [cytosol] + ATP [cytosol] + L-Glutamine [extracellular] => ADP [cytosol] + Phosphate [cytosol] + L-Glutamine [cytosol] + H+ [cytosol]. ATP phosphohydrolase (polar-amino-acid-importing) (EC 3.6.3.21, 7.4.2.1), encoded by 1580_._132_._peg_._2345 or 1580_._132_._peg_._2395.
- H2O [cytosol] + ATP [cytosol] + met-L-ala-L [extracellular] => ADP [cytosol] + Phosphate [cytosol] + H+ [cytosol] + met-L-ala-L [cytosol]. Dipeptide transport via ABC system (met-ala) (EC 3.A.1.5.-), encoded by (1580_._132_._peg_._2385 or 1580_._132_._peg_._245) or (1580_._132_._peg_._2387 or 1580_._132_._peg_._243) or (1580_._132_._peg_._2386 or 1580_._132_._peg_._246) or (1580_._132_._peg_._1150 or 1580_._132_._peg_._1284 or 1580_._132_._peg_._1358 or 1580_._132_._peg_._1689 or 1580_._132_._peg_._176 or 1580_._132_._peg_._1973 or 1580_._132_._peg_._2245 or 1580_._132_._peg_._2389 or 1580_._132_._peg_._2390 or 1580_._132_._peg_._242 or 1580_._132_._peg_._319 or 1580_._132_._peg_._98).
- H2O [cytosol] + ATP [cytosol] + gly-asn-L [extracellular] => ADP [cytosol] + Phosphate [cytosol] + H+ [cytosol] + gly-asn-L [cytosol]. Dipeptide transport via ABC system (gly-asn) (EC 3.A.1.5.-), encoded by (1580_._132_._peg_._2385 or 1580_._132_._peg_._245) or (1580_._132_._peg_._2387 or 1580_._132_._peg_._243) or (1580_._132_._peg_._2386 or 1580_._132_._peg_._246) or (1580_._132_._peg_._1150 or 1580_._132_._peg_._1284 or 1580_._132_._peg_._1358 or 1580_._132_._peg_._1689 or 1580_._132_._peg_._176 or 1580_._132_._peg_._1973 or 1580_._132_._peg_._2245 or 1580_._132_._peg_._2389 or 1580_._132_._peg_._2390 or 1580_._132_._peg_._242 or 1580_._132_._peg_._319 or 1580_._132_._peg_._98).
- K+ [extracellular] <=> K+ [cytosol]. Potassium uptake (EC 1.A.1.-.-), encoded by 1580_._132_._peg_._549.
- H+ [extracellular] + LACT [extracellular] <=> H+ [cytosol] + LACT [cytosol]. Lactose transport via proton symport, encoded by 1580_._132_._peg_._2368.
- H2O [cytosol] + ATP [cytosol] + Ala-His [extracellular] => ADP [cytosol] + Phosphate [cytosol] + H+ [cytosol] + Ala-His [cytosol]. oligopeptide-transporting ATPase (EC 3.6.3.23, 3.A.1.5.-), encoded by (1580_._132_._peg_._2385 or 1580_._132_._peg_._245) or (1580_._132_._peg_._2387 or 1580_._132_._peg_._243) or (1580_._132_._peg_._2386 or 1580_._132_._peg_._246) or (1580_._132_._peg_._1150 or 1580_._132_._peg_._1284 or 1580_._132_._peg_._1358 or 1580_._132_._peg_._1689 or 1580_._132_._peg_._176 or 1580_._132_._peg_._1973 or 1580_._132_._peg_._2245 or 1580_._132_._peg_._2389 or 1580_._132_._peg_._2390 or 1580_._132_._peg_._242 or 1580_._132_._peg_._319 or 1580_._132_._peg_._98).
- H2O [cytosol] + ATP [cytosol] + Thiamin [extracellular] => ADP [cytosol] + Phosphate [cytosol] + H+ [cytosol] + Thiamin [cytosol]. thiamine transport via ABC system (EC 7.6.2.p), encoded by 1580_._132_._peg_._1593 and 1580_._132_._peg_._1594.
- CO2 [extracellular] <=> CO2 [cytosol]. CO2 transporter via diffusion, no gene assigned.
- Menaquinone 7 [extracellular] => Menaquinone 7 [cytosol]. Menaquinone transport, no gene assigned.
- H2O [cytosol] + ATP [cytosol] + meso-2,6-Diaminopimelate [extracellular] => ADP [cytosol] + Phosphate [cytosol] + H+ [cytosol] + meso-2,6-Diaminopimelate [cytosol]. M-diaminopimelic acid ABC transport (EC 7.4.2.-), no gene assigned.
- H+ [extracellular] + Putrescine [extracellular] => H+ [cytosol] + Putrescine [cytosol]. Transport of putrescine, extracellular, no gene assigned.
- H2O [cytosol] + ATP [cytosol] + Spermidine [extracellular] => ADP [cytosol] + Phosphate [cytosol] + H+ [cytosol] + Spermidine [cytosol]. spermidine transport via ABC system (EC 3.6.3.31), no gene assigned.
- H+ [extracellular] + L-Valine [extracellular] => H+ [cytosol] + L-Valine [cytosol]. L-valine transport in via proton symport, no gene assigned.
- H+ [extracellular] + ocdca [extracellular] => H+ [cytosol] + ocdca [cytosol]. Octadecanoate transport via proton symport, no gene assigned.
- Cl- [extracellular] => Cl- [cytosol]. chlorideion transport out via diffusion, no gene assigned.
- L-Arginine [extracellular] + H+ [extracellular] => L-Arginine [cytosol] + H+ [cytosol]. ARGt2, no gene assigned.
- H2O [cytosol] + ATP [cytosol] + Heme [extracellular] => ADP [cytosol] + Phosphate [cytosol] + Heme [cytosol] + H+ [cytosol]. Heme transport via ABC system, no gene assigned.
- PAN [extracellular] + Na+ [extracellular] => PAN [cytosol] + Na+ [cytosol]. Pantothenate sodium symporter, no gene assigned.
- H+ [extracellular] + L-Isoleucine [extracellular] => H+ [cytosol] + L-Isoleucine [cytosol]. Branched chain amino acid:H+ symporter (Isoleucine), no gene assigned.
- H+ [extracellular] + Palmitate [extracellular] => H+ [cytosol] + Palmitate [cytosol]. Hexadecanoate transport via proton symport, no gene assigned.
- H+ [extracellular] + Folate [extracellular] => H+ [cytosol] + Folate [cytosol]. folate transport via proton simport, no gene assigned.
- Ca2+ [extracellular] + H+ [cytosol] => Ca2+ [cytosol] + H+ [extracellular]. calcium transport in/out via proton antiporter (EC 2.A.19.-.-), no gene assigned.
- L-Tryptophan [extracellular] + H+ [extracellular] => L-Tryptophan [cytosol] + H+ [cytosol]. L-tryptophan transport in via proton symport (EC 2.A.3.1.-), no gene assigned.
- H2O [cytosol] + ATP [cytosol] + Cu2+ [extracellular] => ADP [cytosol] + Phosphate [cytosol] + Cu2+ [cytosol] + H+ [cytosol]. Copper transport via ABC system, encoded by 1580_._132_._peg_._2495 or 1580_._132_._peg_._2499.
- H2O [cytosol] + ATP [cytosol] + Cu2+ [cytosol] => ADP [cytosol] + Phosphate [cytosol] + Cu2+ [extracellular] + H+ [cytosol]. Copper-transporting ATPase (EC 3.6.3.-, 3.6.3.4, 3.A.3.-.-), encoded by 1580_._132_._peg_._2495 or 1580_._132_._peg_._2499.
- H2O [cytosol] + ATP [cytosol] + Mg [extracellular] => ADP [cytosol] + Phosphate [cytosol] + H+ [cytosol] + Mg [cytosol]. Mg2+-importing ATPase (EC 3.6.3.2, 7.2.2.m), no gene assigned.
- Mg [cytosol] <=> Mg [extracellular]. magnesium transport in/out via permease (no H+) (EC 1.A.35.-.-), encoded by 1580_._132_._peg_._2454.

Genes: 1580_._132_._peg_._2235, 1580_._132_._peg_._1360, 1580_._132_._peg_._1362, 1580_._132_._peg_._2495, 1580_._132_._peg_._2499, 1580_._132_._peg_._1081, 1580_._132_._peg_._1827, 1580_._132_._peg_._2385, 1580_._132_._peg_._245, 1580_._132_._peg_._2387, 1580_._132_._peg_._243, 1580_._132_._peg_._2386, 1580_._132_._peg_._246, 1580_._132_._peg_._1150, 1580_._132_._peg_._1284, 1580_._132_._peg_._1358, 1580_._132_._peg_._1689, 1580_._132_._peg_._176, 1580_._132_._peg_._1973, 1580_._132_._peg_._2245, 1580_._132_._peg_._2389, 1580_._132_._peg_._2390, 1580_._132_._peg_._242, 1580_._132_._peg_._319, 1580_._132_._peg_._98, 1580_._132_._peg_._1930, 1580_._132_._peg_._675, 1580_._132_._peg_._944, 1580_._132_._peg_._488, 1580_._132_._peg_._1792, 1580_._132_._peg_._2184, 1580_._132_._peg_._2185, 1580_._132_._peg_._699, 1580_._132_._peg_._84, 1580_._132_._peg_._1725, 1580_._132_._peg_._2374, 1580_._132_._peg_._710, 1580_._132_._peg_._1619, 1580_._132_._peg_._1087, 1580_._132_._peg_._1220, 1580_._132_._peg_._2140, 1580_._132_._peg_._2141, 1580_._132_._peg_._1221, 1580_._132_._peg_._2142, 1580_._132_._peg_._1222, 1580_._132_._peg_._2143, 1580_._132_._peg_._1223, 1580_._132_._peg_._2144, 1580_._132_._peg_._2234, 1580_._132_._peg_._2472, 1580_._132_._peg_._132, 1580_._132_._peg_._310, 1580_._132_._peg_._343, 1580_._132_._peg_._144, 1580_._132_._peg_._1975, 1580_._132_._peg_._2481, 1580_._132_._peg_._564, 1580_._132_._peg_._565, 1580_._132_._peg_._1647, 1580_._132_._peg_._2276, 1580_._132_._peg_._370, 1580_._132_._peg_._2093, 1580_._132_._peg_._2509, 1580_._132_._peg_._2510, 1580_._132_._peg_._1089, 1580_._132_._peg_._1604, 1580_._132_._peg_._658, 1580_._132_._peg_._1551, 1580_._132_._peg_._1914, 1580_._132_._peg_._879, 1580_._132_._peg_._2187, 1580_._132_._peg_._1181, 1580_._132_._peg_._1178, 1580_._132_._peg_._1179, 1580_._132_._peg_._1180, 1580_._132_._peg_._1760, 1580_._132_._peg_._1411, 1580_._132_._peg_._590, 1580_._132_._peg_._591, 1580_._132_._peg_._2355, 1580_._132_._peg_._2383, 1580_._132_._peg_._314, 1580_._132_._peg_._412, 1580_._132_._peg_._636, 1580_._132_._peg_._2454, 1580_._132_._peg_._23, 1580_._132_._peg_._1776, 1580_._132_._peg_._2345, 1580_._132_._peg_._2395, 1580_._132_._peg_._549, 1580_._132_._peg_._2368, 1580_._132_._peg_._1593, 1580_._132_._peg_._1594

Subsystem: Transport